Cardiolipin Biosynthesis CL(12:0/12:0(3-OH)/12:0/12:0(3-OH)) (SMP0671657)

Organism: Escherichia coli DORA_B_14
Category: Metabolite Pathway / Metabolic

Summary
Phospholipids are membrane components in E. coli. The major phospholipids of E. coli are phosphatidylethanolamine, phosphatidylglycerol, and cardiolipin. All phospholipids contain sn-glycerol-3-phosphate esterified with fatty acids at the sn-1 and sn-2 positions. The reaction starts from a glycerone phosphate (dihydroxyacetone phosphate) produced in glycolysis. The glycerone phosphate is transformed into an sn-glycerol 3-phosphate (glycerol 3 phosphate) by NADPH-driven glycerol-3-phosphate dehydrogenase. sn-Glycerol 3-phosphate is transformed to a 1-acyl-sn-glycerol 3-phosphate (lysophosphatidic acid). This can be achieved by an sn-glycerol-3-phosphate acyltransferase that interacts either with a long-chain acyl-CoA or with an acyl-[acp]. The 1-acyl-sn-glycerol 3-phosphate is transformed into a 1,2-diacyl-sn-glycerol 3-phosphate (phosphatidic acid) through a 1-acylglycerol-3-phosphate O-acyltransferase. This compound is then converted into a CPD-diacylglycerol through a CTP phosphatidate cytididyltransferase. CPD-diacylglycerol can be transformed either into an L-1-phosphatidylserine or an L-1-phosphatidylglycerol-phosphate through a phosphatidylserine synthase or a phosphatidylglycerophosphate synthase, respectively. The L-1-phosphatidylserine transforms into L-1-phosphatidylethanolamine through a phosphatidylserine decarboxylase. On the other hand, L-1-phosphatidylglycerol-phosphate gets transformed into an L-1-phosphatidyl-glycerol through a phosphatidylglycerophosphatase. These 2 products combine to produce a cardiolipin and an ethanolamine. The L-1 phosphatidyl-glycerol can also interact with cardiolipin synthase resulting in a glycerol and a cardiolipin.

References
PMID 8041620, PMID 9278503, PMID 16738553, PMID 10074094, PMID 6251087, PMID 6997313, PMID 1557036, PMID 2995358, PMID 2002065, PMID 9205837, PMID 3042771, PMID 7610040, PMID 3003065, PMID 8195097, PMID 9097040, PMID 2846511, PMID 8940025